# Naphthalene degradation - Streptococcus pyogenes M1 GAS (serotype M1)
KEGG pathway spy00626
Organism: Streptococcus pyogenes M1 GAS (serotype M1) (Prokaryotes > Bacteria > Bacilli > Streptococcus)
Derived from the reference map by orthology, which does not show that the pathway is active here.
Class: Metabolism > Xenobiotics biodegradation and metabolism

[Reactions]
  1-Hydroxymethylnaphthalene => 1-Naphthaldehyde. 1-Hydroxymethylnaphthalene + NAD+ <=> 1-Naphthaldehyde + NADH + H+ (R06917, EC 1.1.1.1). Catalysed by alcohol dehydrogenase, propanol-preferring: adhA (SPy_0044).
  (2-Naphthyl)methanol => 2-Naphthaldehyde. (2-Naphthyl)methanol + NAD+ <=> 2-Naphthaldehyde + NADH + H+ (R06927, EC 1.1.1.1). Catalysed by alcohol dehydrogenase, propanol-preferring: adhA.
